One subsystem of AGORA2 Staphylococcus aureus subsp aureus JH9, a genome-scale metabolic model of Staphylococcus aureus subsp aureus JH9, version 2.01: 74 reactions and 32 genes.

1. CDP-glycerol polyglycerophosphate glycerophosphotransferase
   N-Acetyl-beta-D-mannosaminyl-1,4-N-acetyl-D- glucosaminyldiphosphoundecaprenol + 45 CDPglycerol <=> 45 CMP + 45 proton + Prenol-45n teichoic acid  (cytosol)
   Genes: unknown gene and SAURJH9_RS03545

2. D-alanine-polyphosphoribitol ligase
   45 D-alanine + 45 ATP + Prenol-45n teichoic acid => 45 AMP + 45 Water + 45 Diphosphate + Prenol-45n teichoic acid-alanine substituted  (cytosol)
   Genes: SAURJH9_RS04995 and SAURJH9_RS04990 and SAURJH9_RS04985 and SAURJH9_RS05000

3. Teichoic acid D-alanine substituted export
   Peptidoglycan polymer (n-1 subunits) + Prenol-45n teichoic acid-alanine substituted <=> glycerol teichoic acid (n=45), linked, D-ala substituted + Undecaprenyl phosphate  (cytosol)
   Genes: (SAURJH9_RS10455 or SAURJH9_RS03540) and (SAURJH9_RS10460 or SAURJH9_RS03535)

4. UDP-N-acetylglucosamine:undecaprenylphosphate N-acetylglucosamine -1-phosphate transferase, EC 2.7.8.33
   UDP-N-acetyl-alpha-D-glucosamine(2-) + Undecaprenyl phosphate => UMP + Undecaprenyl diphospho N-acetyl-glucosamine  (cytosol)
   Genes: SAURJH9_RS04125

5. Minor teichoic acid synthesis (n=30)
   Water + 30 UDP-N-acetyl-D-galactosamine(2-) + 30 UDPglucose <=> minor teichoic acid (acetylgalactosamine glucose phosphate, n=30) + 30 UDP + 30 UMP  (cytosol)

6. teichuronic acid n=45 unlinked GalNAc-GlcA repeated
   45 UDP-N-acetyl-D-galactosamine(2-) + 45 UDP-D-glucuronate <=> 45 proton + teichuronic acid (GlcA + GalNac, 45 repeating unit) + 45 UDP + 45 UMP  (cytosol)
   Genes: unknown genes and SAURJH9_RS00620

7. phospho-N-acetylmuramoyl-pentapeptide-transferase (gamma-glutamate), EC 2.7.8.13
   UDP-N-acetylmuramoyl-L-alanyl-gamma-D-glutamyl-L-lysyl-D-alanyl-D-alanine + Undecaprenyl phosphate => Undecaprenyl-diphospho-N-acetylmuramoyl-L-alanyl-gamma-D-glutamyl-L-lysyl-D-alanyl-D-alanine + UMP  (cytosol)
   Genes: SAURJH9_RS06610

8. UDP-N-acetylglucosamine-N-acetylmuramyl-(pentapeptide)pyrophosphoryl-undecaprenol N-acetylglucosamine transferase, EC 2.4.1.227
   Undecaprenyl-diphospho-N-acetylmuramoyl-L-alanyl-gamma-D-glutamyl-L-lysyl-D-alanyl-D-alanine + UDP-N-acetyl-alpha-D-glucosamine(2-) => proton + Undecaprenyl-diphospho-N-acetylmuramoyl-(N-acetylglucosamine)-L-alanyl-gamma-D-glutamyl-L-lysyl-D-alanyl-D-alanine + UDP  (cytosol)
   Genes: SAURJH9_RS07865

9. glutamine synthetase (uaaGgla), EC 6.3.1.2
   ATP + Ammonium + Undecaprenyl-diphospho-N-acetylmuramoyl-(N-acetylglucosamine)-L-alanyl-gamma-D-glutamyl-L-lysyl-D-alanyl-D-alanine => ADP + proton + hydrogenphosphate + Undecaprenyl-diphospho-N-acetylmuramoyl-(N-acetylglucosamine)-L-alanyl-D-isoglutaminyl-L-lysyl-D-alanyl-D-alanine  (cytosol)
   Genes: SAURJH9_RS07265

10. phospho-N-acetylmuramoyl-pentapeptide-transferase (meso-2,6-diaminopimelate), EC 2.7.8.13
   Undecaprenyl phosphate + UDP-N-acetylmuramoyl-L-alanyl-D-glutamyl-meso-2,6-diaminopimeloyl-D-alanyl-D-alanine => Undecaprenyl-diphospho-N-acetylmuramoyl-L-alanyl-D-glutamyl-meso-2,6-diaminopimeloyl-D-alanyl-D-alanine + UMP  (cytosol)
   Genes: SAURJH9_RS06610

11. UDP-N-acetylglucosamine-N-acetylmuramyl-(pentapeptide)pyrophosphoryl-undecaprenol N-acetylglucosamine transferase, EC 2.4.1.227
   UDP-N-acetyl-alpha-D-glucosamine(2-) + Undecaprenyl-diphospho-N-acetylmuramoyl-L-alanyl-D-glutamyl-meso-2,6-diaminopimeloyl-D-alanyl-D-alanine => proton + Undecaprenyl-diphospho-N-acetylmuramoyl-(N-acetylglucosamine)-L-ala-D-glu-meso-2,6-diaminopimeloyl-D-ala-D-ala + UDP  (cytosol)
   Genes: SAURJH9_RS07865

12. glutamine synthetase (uaagmda), EC 6.3.1.2
   ATP + Ammonium + Undecaprenyl-diphospho-N-acetylmuramoyl-(N-acetylglucosamine)-L-ala-D-glu-meso-2,6-diaminopimeloyl-D-ala-D-ala => ADP + proton + hydrogenphosphate + Undecaprenyl-diphospho-N-acetylmuramoyl-(N-acetylglucosamine)-L-alanyl-D-glutaminyl-meso-2,6-diaminopimeloyl-D-alanyl-D-alanine  (cytosol)
   Genes: SAURJH9_RS07265

13. Peptidoglycan subunit synthesis
   Peptidoglycan polymer (n-1 subunits) + proton + Undecaprenyl-diphospho-N-acetylmuramoyl-(N-acetylglucosamine)-L-ala-D-glu-meso-2,6-diaminopimeloyl-D-ala-D-ala => Peptidoglycan polymer (n subunits) + Carbon dioxide + Undecaprenyl diphosphate  (cytosol)
   Genes: SAURJH9_RS09510 or SAURJH9_RS08040

14. undecaprenyl-diphosphatase, EC 3.6.1.27
   Water + Undecaprenyl diphosphate => proton + hydrogenphosphate + Undecaprenyl phosphate  (cytosol)
   Genes: SAURJH9_RS03780

15. Teichoic acid glucose substituted export
   Peptidoglycan polymer (n-1 subunits) + Prenol-45n teichoic acid-glucose substituted <=> glycerol teichoic acid (n=45), linked, glucose substituted + Undecaprenyl phosphate  (cytosol)
   Genes: (SAURJH9_RS03535 or SAURJH9_RS10460) and (SAURJH9_RS03540 or SAURJH9_RS10455)

16. Teichoic acid unsubstituted export
   Peptidoglycan polymer (n-1 subunits) + Prenol-45n teichoic acid <=> glycerol teichoic acid (n=45), linked, unsubstituted + Undecaprenyl phosphate  (cytosol)
   Genes: (SAURJH9_RS10460 or SAURJH9_RS03535) and (SAURJH9_RS03540 or SAURJH9_RS10455)

17. Polyglycerol-phosphate alpha-glucosyltransferase
   Prenol-45n teichoic acid + 45 UDPglucose <=> 45 proton + Prenol-45n teichoic acid-glucose substituted + 45 UDP  (cytosol)
   Genes: SAURJH9_RS15365 or SAURJH9_RS03170 or SAURJH9_RS03175

18. glucosamine-1-phosphate N-acetyltransferase, EC 2.3.1.157
   Acetyl-CoA + D-Glucosamine 1-phosphate => N-Acetyl-D-glucosamine 1-phosphate + Coenzyme A + proton  (cytosol)
   Genes: 359786.13.573_5_4.peg

19. glutamine synthetase (uaaAgld), EC 6.3.1.2
   ATP + Ammonium + Undecaprenyl-diphospho-N-acetylmuramoyl-(N-acetylglucosamine)-L-alanyl-D-glutamyl-L-lysyl-D-alanyl-D-alanine => ADP + proton + hydrogenphosphate + Undecaprenyl-diphospho-N-acetylmuramoyl-(N-acetylglucosamine)-L-alanyl-D-glutaminyl-L-lysyl-D-alanyl-D-alanine  (cytosol)
   Genes: SAURJH9_RS07265

20. Hexadecanoyl(palmitoyl)-glycerol-3-phosphate O-acyltransferase
   Glycerol 3-phosphate + fa6coa,Iso-C16:0 CoA Isohexadecanoyl-CoA <=> 1-hexadecanoyl-sn-glycerol 3-phosphate + Coenzyme A  (cytosol)
   Genes: SAURJH9_RS07520 and SAURJH9_RS06845

21. isoheptadecanoyl-UDP-glucosyltransferase (monoglucosyl)
   1,2-Diisoheptadecanoyl-sn-glycerol + UDPglucose <=> proton + Monoglucosyl-1,2 diisoheptadecanoylglycerol + UDP  (cytosol)
   Genes: SAURJH9_RS05400

22. isoheptadecanoyl-UDP-glucosyltransferase (diglucosyl)
   Monoglucosyl-1,2 diisoheptadecanoylglycerol + UDPglucose <=> Diglucosyl-1,2 diisoheptadecanoylglycerol + proton + UDP  (cytosol)
   Genes: SAURJH9_RS05400

23. isoheptadecanoyl-lipoteichoic acid synthesis (n=24), linked, unsubstituted, EC 2.7.8.12
   24 CDPglycerol + Diglucosyl-1,2 diisoheptadecanoylglycerol <=> 24 CMP + 24 proton + Isoheptadecanoyllipoteichoic acid (n=24), linked, unsubstituted  (cytosol)

24. Isoheptadecanoyl-lipoteichoic acid synthesis n=24 linked glucose substituted
   Isoheptadecanoyllipoteichoic acid (n=24), linked, unsubstituted + 24 UDPglucose <=> 24 proton + Isoheptadecanoyllipoteichoic acid (n=24), linked, glucose substituted + 24 UDP  (cytosol)
   Genes: SAURJH9_RS03175 or SAURJH9_RS03170 or SAURJH9_RS15365

25. Isoheptadecanoyl-lipoteichoic acid synthesis n=24 unlinked D-alanine substituted
   24 D-alanine + 24 ATP + Isoheptadecanoyllipoteichoic acid (n=24), linked, unsubstituted => 24 AMP + 24 Water + Isoheptadecanoyllipoteichoic acid (n=24), linked, D-alanine substituted + 24 Diphosphate  (cytosol)
   Genes: SAURJH9_RS05000

26. isoheptadecanoyl-lipoteichoic acid synthesis (n=24), linked, N-acetylglucosamine substituted, EC 2.7.8.-
   Isoheptadecanoyllipoteichoic acid (n=24), linked, unsubstituted + 24 UDP-N-acetyl-alpha-D-glucosamine(2-) <=> 24 proton + Isoheptadecanoyllipoteichoic acid (n=24), linked, N-acetyl-D-glucosamine + 24 UDP  (cytosol)
   Genes: SAURJH9_RS04125

27. isopentadecanoyl-UDP-glucosyltransferase (monoglucosyl)
   1,2-Diisopentadecanoyl-sn-glycerol + UDPglucose <=> proton + Monoglucosyl-1,2 diisopentadecanoylglycerol + UDP  (cytosol)
   Genes: SAURJH9_RS05400

28. isopentadecanoyl-UDP-glucosyltransferase (diglucosyl)
   Monoglucosyl-1,2 diisopentadecanoylglycerol + UDPglucose <=> Diglucosyl-1,2 diisopentadecanoylglycerol + proton + UDP  (cytosol)
   Genes: SAURJH9_RS05400

29. isotetradecanoyl-UDP-glucosyltransferase (monoglucosyl)
   1,2-Diisotetradecanoyl-sn-glycerol + UDPglucose <=> proton + Monoglucosyl-1,2 diisotetradecanoylglycerol + UDP  (cytosol)
   Genes: SAURJH9_RS05400

30. isotetradecanoyl-UDP-glucosyltransferase (diglucosyl)
   Monoglucosyl-1,2 diisotetradecanoylglycerol + UDPglucose <=> Diglucosyl-1,2 diisotetradecanoylglycerol + proton + UDP  (cytosol)
   Genes: SAURJH9_RS05400

31. isohexadecanoyl-UDP-glucosyltransferase (monoglucosyl)
   1,2-Diisohexadecanoyl-sn-glycerol + UDPglucose <=> proton + Monoglucosyl-1,2 diisohexadecanoylglycerol + UDP  (cytosol)
   Genes: SAURJH9_RS05400

32. isohexadecanoyl-UDP-glucosyltransferase (diglucosyl)
   Monoglucosyl-1,2 diisohexadecanoylglycerol + UDPglucose <=> Diglucosyl-1,2 diisohexadecanoylglycerol + proton + UDP  (cytosol)
   Genes: SAURJH9_RS05400

33. Myristoyl-UDP-glucosyltransferase monoglucosyl
   1,2-Diacyl-sn-glycerol (ditetradecanoyl, n-C14:0) + UDPglucose <=> proton + Monoglucosyl-1,2 dimyristoylglycerol + UDP  (cytosol)
   Genes: SAURJH9_RS05400

34. Myristoyl-UDP-glucosyltransferase diglucosyl
   Monoglucosyl-1,2 dimyristoylglycerol + UDPglucose <=> Diglucosyl-1,2 dimyristoylglycerol + proton + UDP  (cytosol)
   Genes: SAURJH9_RS05400

35. phosphoglucosamine mutase, EC 5.4.2.10
   D-Glucosamine 1-phosphate <=> D-Glucosamine 6-phosphate  (cytosol)
   Genes: 359786.13.2313_3.peg or 359786.13.2656_3.peg

36. Palmitoyl-UDP-glucosyltransferase monoglucosyl
   1,2-Diacyl-sn-glycerol (dihexadecanoyl, n-C16:0) + UDPglucose <=> proton + Monoglucosyl-1,2 dipalmitoylglycerol + UDP  (cytosol)
   Genes: SAURJH9_RS05400

37. Palmitoyl-UDP-glucosyltransferase diglucosyl
   Monoglucosyl-1,2 dipalmitoylglycerol + UDPglucose <=> Diglucosyl-1,2 dipalmitoylglycerol + proton + UDP  (cytosol)
   Genes: SAURJH9_RS05400

38. Stearoyl-glycerol-3-phosphate O-acyltransferase
   Glycerol 3-phosphate + Stearoyl-CoA (n-C18:0CoA) => 1-octadecanoyl-sn-glycerol 3-phosphate + Coenzyme A  (cytosol)
   Genes: SAURJH9_RS07520 and SAURJH9_RS06845

39. Stearoyl-UDP-glucosyltransferase monoglucosyl
   1,2-Diacyl-sn-glycerol (dioctadecanoyl, n-C18:0) + UDPglucose => proton + Monoglucosyl-1,2 distearoylglycerol + UDP  (cytosol)
   Genes: SAURJH9_RS05400

40. Stearoyl-UDP-glucosyltransferase diglucosyl
   Monoglucosyl-1,2 distearoylglycerol + UDPglucose => Diglucosyl-1,2 distearoylglycerol + proton + UDP  (cytosol)
   Genes: SAURJH9_RS05400

41. stearoyl-lipoteichoic acid synthesis (n=24), linked, unsubstituted, EC 2.7.8.12
   24 CDPglycerol + Diglucosyl-1,2 distearoylglycerol <=> 24 CMP + 24 proton + Stearoyllipoteichoic acid (n=24), linked, unsubstituted  (cytosol)

42. Stearoyl-lipoteichoic acsd synthesis n=24 linked glucose substituted
   Stearoyllipoteichoic acid (n=24), linked, unsubstituted + 24 UDPglucose <=> 24 proton + Stearoyllipoteichoic acid (n=24), linked, glucose substituted + 24 UDP  (cytosol)
   Genes: SAURJH9_RS15365 or SAURJH9_RS03175 or SAURJH9_RS03170

43. Stearoyl-lipoteichoic acid synthesis n=24 unlinked D-alanine substituted
   24 D-alanine + 24 ATP + Stearoyllipoteichoic acid (n=24), linked, unsubstituted => 24 AMP + 24 Water + 24 Diphosphate + Stearoyllipoteichoic acid (n=24), linked, D-alanine substituted  (cytosol)
   Genes: SAURJH9_RS05000

44. stearoyl-lipoteichoic acid synthesis (n=24), linked, N-acetylglucosamine substituted, EC 2.7.8.-
   Stearoyllipoteichoic acid (n=24), linked, unsubstituted + 24 UDP-N-acetyl-alpha-D-glucosamine(2-) <=> 24 proton + Stearoyllipoteichoic acid (n=24), linked, N-acetyl-D-glucosamine + 24 UDP  (cytosol)
   Genes: SAURJH9_RS04125

45. Tetradecanoyl-CoA(myristoyl)-glycerol-3-phosphate O-acyltransferase
   Glycerol 3-phosphate + Tetradecanoyl-CoA (n-C14:0CoA) <=> 1-tetradecanoyl-sn-glycerol 3-phosphate + Coenzyme A  (cytosol)
   Genes: SAURJH9_RS07520 and SAURJH9_RS06845

46. anteisoheptadecanoyl-lipoteichoic acid synthesis (n=24), linked, unsubstituted, EC 2.7.8.12
   24 CDPglycerol + Diglucosyl-1,2 dianteisoheptadecanoylglycerol <=> Anteisoheptadecanoyllipoteichoic acid (n=24), linked, unsubstituted + 24 CMP + 24 proton  (cytosol)

47. Anteisoheptadecanoyl-lipoteichoic acid synthesis n=24 linked glucose substituted
   Anteisoheptadecanoyllipoteichoic acid (n=24), linked, unsubstituted + 24 UDPglucose <=> Anteisoheptadecanoyllipoteichoic acid (n=24), linked, glucose substituted + 24 proton + 24 UDP  (cytosol)
   Genes: SAURJH9_RS15365 or SAURJH9_RS03170 or SAURJH9_RS03175

48. Anteisoheptadecanoyl-lipoteichoic acid synthesis n=24 unlinked D-alanine substituted
   Anteisoheptadecanoyllipoteichoic acid (n=24), linked, unsubstituted + 24 D-alanine + 24 ATP => Anteisoheptadecanoyllipoteichoic acid (n=24), linked, D-alanine substituted + 24 AMP + 24 Water + 24 Diphosphate  (cytosol)
   Genes: SAURJH9_RS05000

49. anteisoheptadecanoyl-lipoteichoic acid synthesis (n=24), linked, N-acetylglucosamine substituted, EC 2.7.8.-
   Anteisoheptadecanoyllipoteichoic acid (n=24), linked, unsubstituted + 24 UDP-N-acetyl-alpha-D-glucosamine(2-) <=> Anteisoheptadecanoyllipoteichoic acid (n=24), linked, N-acetyl-D-glucosamine + 24 proton + 24 UDP  (cytosol)
   Genes: SAURJH9_RS04125

50. Myristoyl-lipoteichoic acid synthesis n=24 linked glucose substituted
   Myristoyllipoteichoic acid (n=24), linked, unsubstituted + 24 UDPglucose <=> 24 proton + Myristoyllipoteichoic acid (n=24), linked, glucose substituted + 24 UDP  (cytosol)
   Genes: SAURJH9_RS03175 or SAURJH9_RS03170 or SAURJH9_RS15365

51. Palmitoyl-lipoteichoic acid synthesis n=24 linked glucose substituted
   Palmitoyllipoteichoic acid (n=24), linked, unsubstituted + 24 UDPglucose <=> 24 proton + Palmitoyllipoteichoic acid (n=24), linked, glucose substituted + 24 UDP  (cytosol)
   Genes: SAURJH9_RS15365 or SAURJH9_RS03170 or SAURJH9_RS03175

52. Anteisopentadecanoyl-lipoteichoic acid synthesis n=24 linked glucose substituted
   Anteisopentadecanoyllipoteichoic acid (n=24), linked, unsubstituted + 24 UDPglucose <=> Anteisopentadecanoyllipoteichoic acid (n=24), linked, glucose substituted + 24 proton + 24 UDP  (cytosol)
   Genes: SAURJH9_RS15365 or SAURJH9_RS03170 or SAURJH9_RS03175

53. Isotetradecanoyl-lipoteichoic acid synthesis n=24 linked glucose substituted
   Isotetradecanoyllipoteichoic acid (n=24), linked, unsubstituted + 24 UDPglucose <=> 24 proton + Isotetradecanoyllipoteichoic acid (n=24), linked, glucose substituted + 24 UDP  (cytosol)
   Genes: SAURJH9_RS15365 or SAURJH9_RS03175 or SAURJH9_RS03170

54. Isopentadecanoyl-lipoteichoic acid synthesis n=24 linked glucose substituted
   Isopentadecanoyllipoteichoic acid (n=24), linked, unsubstituted + 24 UDPglucose <=> 24 proton + Isopentadecanoyllipoteichoic acid (n=24), linked, glucose substituted + 24 UDP  (cytosol)
   Genes: SAURJH9_RS03175 or SAURJH9_RS03170 or SAURJH9_RS15365

55. Isohexadecanoyl-lipoteichoic acid synthesis n=24 linked glucose substituted
   Isohexadecanoyllipoteichoic acid (n=24), linked, unsubstituted + 24 UDPglucose <=> 24 proton + Isohexadecanoyllipoteichoic acid (n=24), linked, glucose substituted + 24 UDP  (cytosol)
   Genes: SAURJH9_RS03175 or SAURJH9_RS03170 or SAURJH9_RS15365

56. Myristoyl-lipoteichoic acid synthesis n=24 unlinked D-alanine substituted
   24 D-alanine + 24 ATP + Myristoyllipoteichoic acid (n=24), linked, unsubstituted => 24 AMP + 24 Water + Myristoyllipoteichoic acid (n=24), linked, D-alanine substituted + 24 Diphosphate  (cytosol)
   Genes: SAURJH9_RS05000

57. Palmitoyl-lipoteichoic acid synthesis n=24 unlinked D-alanine substituted
   24 D-alanine + 24 ATP + Palmitoyllipoteichoic acid (n=24), linked, unsubstituted => 24 AMP + 24 Water + Palmitoyllipoteichoic acid (n=24), linked, D-alanine substituted + 24 Diphosphate  (cytosol)
   Genes: SAURJH9_RS05000

58. Anteisopentadecanoyl-lipoteichoic acid synthesis n=24 unlinked D-alanine substituted
   Anteisopentadecanoyllipoteichoic acid (n=24), linked, unsubstituted + 24 D-alanine + 24 ATP => Anteisopentadecanoyllipoteichoic acid (n=24), linked, D-alanine substituted + 24 AMP + 24 Water + 24 Diphosphate  (cytosol)
   Genes: SAURJH9_RS05000

59. Isotetradecanoyl-lipoteichoic acid synthesis n=24 unlinked D-alanine substituted
   24 D-alanine + 24 ATP + Isotetradecanoyllipoteichoic acid (n=24), linked, unsubstituted => 24 AMP + 24 Water + Isotetradecanoyllipoteichoic acid (n=24), linked, D-alanine substituted + 24 Diphosphate  (cytosol)
   Genes: SAURJH9_RS05000

60. Isopentadecanoyl-lipoteichoic acid synthesis n=24 unlinked D-alanine substituted
   24 D-alanine + 24 ATP + Isopentadecanoyllipoteichoic acid (n=24), linked, unsubstituted => 24 AMP + 24 Water + Isopentadecanoyllipoteichoic acid (n=24), linked, D-alanine substituted + 24 Diphosphate  (cytosol)
   Genes: SAURJH9_RS05000

61. Isohexadecanoyl-lipoteichoic acid synthesis n=24 unlinked D-alanine substituted
   24 D-alanine + 24 ATP + Isohexadecanoyllipoteichoic acid (n=24), linked, unsubstituted => 24 AMP + 24 Water + Isohexadecanoyllipoteichoic acid (n=24), linked, D-alanine substituted + 24 Diphosphate  (cytosol)
   Genes: SAURJH9_RS05000

62. myristoyl-lipoteichoic acid synthesis (n=24), linked, N-acetylglucosamine substituted, EC 2.7.8.-
   Myristoyllipoteichoic acid (n=24), linked, unsubstituted + 24 UDP-N-acetyl-alpha-D-glucosamine(2-) <=> 24 proton + Myristoyllipoteichoic acid (n=24), linked, N-acetyl-D-glucosamine + 24 UDP  (cytosol)
   Genes: SAURJH9_RS04125

63. palmitoyl-lipoteichoic acid synthesis (n=24), linked, N-acetylglucosamine substituted, EC 2.7.8.-
   Palmitoyllipoteichoic acid (n=24), linked, unsubstituted + 24 UDP-N-acetyl-alpha-D-glucosamine(2-) <=> 24 proton + Palmitoyllipoteichoic acid (n=24), linked, N-acetyl-D-glucosamine + 24 UDP  (cytosol)
   Genes: SAURJH9_RS04125

64. anteisopentadecanoyl-lipoteichoic acid synthesis (n=24), linked, N-acetylglucosamine substituted, EC 2.7.8.-
   Anteisopentadecanoyllipoteichoic acid (n=24), linked, unsubstituted + 24 UDP-N-acetyl-alpha-D-glucosamine(2-) <=> Anteisopentadecanoyllipoteichoic acid (n=24), linked, N-acetyl-D-glucosamine + 24 proton + 24 UDP  (cytosol)
   Genes: SAURJH9_RS04125

65. isotetradecanoyl-lipoteichoic acid synthesis (n=24), linked, N-acetylglucosamine substituted, EC 2.7.8.-
   Isotetradecanoyllipoteichoic acid (n=24), linked, unsubstituted + 24 UDP-N-acetyl-alpha-D-glucosamine(2-) <=> 24 proton + Isotetradecanoyllipoteichoic acid (n=24), linked, N-acetyl-D-glucosamine + 24 UDP  (cytosol)
   Genes: SAURJH9_RS04125

66. isopentadecanoyl-lipoteichoic acid synthesis (n=24), linked, N-acetylglucosamine substituted, EC 2.7.8.-
   Isopentadecanoyllipoteichoic acid (n=24), linked, unsubstituted + 24 UDP-N-acetyl-alpha-D-glucosamine(2-) <=> 24 proton + Isopentadecanoyllipoteichoic acid (n=24), linked, N-acetyl-D-glucosamine + 24 UDP  (cytosol)
   Genes: SAURJH9_RS04125

67. isohexadecanoyl-lipoteichoic acid synthesis (n=24), linked, N-acetylglucosamine substituted, EC 2.7.8.-
   Isohexadecanoyllipoteichoic acid (n=24), linked, unsubstituted + 24 UDP-N-acetyl-alpha-D-glucosamine(2-) <=> 24 proton + Isohexadecanoyllipoteichoic acid (n=24), linked, N-acetyl-D-glucosamine + 24 UDP  (cytosol)
   Genes: SAURJH9_RS04125

68. UDP-N-acetylenolpyruvoylglucosamine reductase, EC 1.1.1.158
   proton + Nicotinamide adenine dinucleotide phosphate - reduced + UDP-N-acetyl-3-O-(1-carboxyvinyl)-D-glucosamine => Nicotinamide adenine dinucleotide phosphate + UDP-N-acetylmuramate  (cytosol)
   Genes: SAURJH9_RS04080

69. UDP-N-acetylmuramoyl-L-alanine synthetase, EC 6.3.2.8
   L-alanine + ATP + UDP-N-acetylmuramate => ADP + proton + hydrogenphosphate + UDP-N-acetylmuramoyl-L-alanine  (cytosol)
   Genes: SAURJH9_RS09580

70. UDP-N-acetylmuramoyl-L-alanyl-D-glutamate synthetase, EC 6.3.2.9
   ATP + D-Glutamate + UDP-N-acetylmuramoyl-L-alanine => ADP + proton + hydrogenphosphate + UDP-N-acetylmuramoyl-L-alanyl-D-glutamate  (cytosol)
   Genes: SAURJH9_RS06615

71. UDP-N-acetylmuramoyl-L-alanyl-D-glutamyl-meso-2,6-diaminopimelate synthetase, EC 6.3.2.13
   meso-2,6-Diaminoheptanedioate + ATP + UDP-N-acetylmuramoyl-L-alanyl-D-glutamate => ADP + proton + hydrogenphosphate + UDP-N-acetylmuramoyl-L-alanyl-D-gamma-glutamyl-meso-2,6-diaminopimelate  (cytosol)

72. UDP-N-acetylmuramoyl-L-alanyl-D-glutamyl-meso-2,6-diaminopimeloyl-D-alanyl-D-alanine synthetase, EC 6.3.2.15
   D-Alanyl-D-alanine + ATP + UDP-N-acetylmuramoyl-L-alanyl-D-gamma-glutamyl-meso-2,6-diaminopimelate => ADP + proton + hydrogenphosphate + UDP-N-acetylmuramoyl-L-alanyl-D-glutamyl-meso-2,6-diaminopimeloyl-D-alanyl-D-alanine  (cytosol)

73. Undecaprenyl diphosphate synthase, EC 2.5.1.31
   Farnesyl diphosphate + 8 Isopentenyl diphosphate => 8 Diphosphate + Undecaprenyl diphosphate  (cytosol)
   Genes: SAURJH9_RS07025

74. URFGTT, EC 2.1.1.-
   2-Octaprenyl-6-methoxy-1,4-benzoquinone + S-Adenosyl-L-methionine => 2-Octaprenyl-3-methyl-6-methoxy-1,4-benzoquinone + S-Adenosyl-L-homocysteine + proton  (cytosol)
   Genes: 359786.13.1617_13.peg or 359786.13.296_13.peg

Subsystem: Cell wall biosynthesis